KBase model GCF_000219805.1: One carbon pool by folate
Organism: Weissella koreensis KACC 15510
7 reactions and 5 genes.
The model file names no subsystems; reactions are grouped by the subsystem or pathway that their identifiers have in BiGG, VMH, KEGG or MetaCyc, so a group may be only a fragment of its pathway.

1. 5,10-methylenetetrahydrofolate:NADP+ oxidoreductase (rxn00907_c0), EC 1.5.1.5
   NADP + 5-10-Methylenetetrahydrofolate ⇌ NADPH + 5-10-Methenyltetrahydrofolate  (cytosol)
   Genes: WKK_RS01555

2. 5,10-Methenyltetrahydrofolate 5-hydrolase(decyclizing) (rxn01211_c0), EC 3.5.4.9
   H2O + 5-10-Methenyltetrahydrofolate ⇌ H+ + 10-Formyltetrahydrofolate  (cytosol)
   Genes: WKK_RS05515 or WKK_RS01555

3. Formate:tetrahydrofolate ligase (ADP-forming) (rxn00690_c0), EC 6.3.4.3
   ATP + Formate + Tetrahydrofolate ⇌ ADP + Phosphate + 10-Formyltetrahydrofolate  (cytosol)
   Genes: WKK_RS05515

4. 5-Formyltetrahydrofolate cyclo-ligase (ADP-forming) (rxn01653_c0), EC 6.3.3.2
   ATP + 5-Formyltetrahydrofolate → ADP + Phosphate + 5-10-Methenyltetrahydrofolate  (cytosol)
   Genes: WKK_RS04730

5. 5,6,7,8-Tetrahydrofolate:NADP+ oxidoreductase (rxn00686_c0), EC 1.5.1.3
   NADP + Tetrahydrofolate ⇌ NADPH + H+ + Dihydrofolate  (cytosol)
   Genes: WKK_RS03100 and WKK_RS06420

6. Dihydrofolate:NADP+ oxidoreductase (rxn01602_c0), EC 1.5.1.3
   NADP + Dihydrofolate ⇌ NADPH + H+ + Folate  (cytosol)
   Genes: WKK_RS03100 and WKK_RS06420

7. 5-methyltetrahydrofolate:NADP+ oxidoreductase (rxn00910_c0), EC 1.5.1.20
   NADPH + H+ + 5-10-Methylenetetrahydrofolate → NADP + 5-Methyltetrahydrofolate  (cytosol)

Genes: WKK_RS01555, WKK_RS05515, WKK_RS04730, WKK_RS03100, WKK_RS06420